A KEGG organism pathway
Organism: Wolbachia endosymbiont of Drosophila simulans wNo (Prokaryotes > Bacteria > Alphaproteobacteria > Wolbachia)
Derived from the reference map by orthology, which does not show that the pathway is active here.

Reactions:
1-Acyl-sn-glycerol 3-phosphate => Phosphatidate. Phosphatidate + CoA <=> 1-Acyl-sn-glycerol 3-phosphate + Acyl-CoA (R02241, EC 2.3.1.51). Catalysed by 1-acyl-sn-glycerol-3-phosphate acyltransferase: wNo_06770.
Acyl phosphate + sn-Glycerol 3-phosphate => 1-Acyl-sn-glycerol 3-phosphate. Acyl phosphate + sn-Glycerol 3-phosphate <=> 1-Acyl-sn-glycerol 3-phosphate + Orthophosphate (R12241, EC 2.3.1.275). Catalysed by acyl phosphate:glycerol-3-phosphate acyltransferase: plsY (wNo_07770).
1,2-Diacyl-sn-glycerol => Phosphatidate. ATP + 1,2-Diacyl-sn-glycerol <=> ADP + Phosphatidate (R02240, EC 2.7.1.107). Catalysed by diacylglycerol kinase (ATP): dgkA (wNo_07140).
Acyl-[acyl-carrier protein] => Acyl phosphate. Acyl-[acyl-carrier protein] + Orthophosphate <=> Acyl phosphate + Acyl-carrier protein (R12240, EC 2.3.1.274). Catalysed by phosphate acyltransferase: plsX (wNo_07520).

Name of this pathway: Glycerolipid metabolism - Wolbachia endosymbiont of Drosophila simulans wNo
KEGG pathway wed00561
Class: Metabolism > Lipid metabolism
